# Metabolic pathways - Terricaulis silvestris (part 3 of 8)
KEGG pathway tsv01100
Organism: Terricaulis silvestris (Prokaryotes > Bacteria > Alphaproteobacteria > Terricaulis)
The steps and any description are KEGG's general ones. This genome's genes are matched to them by orthology.

Glycine cleavage system (module M00621, complete in this genome):
Step 4: From the substrate of step 2: Glycine + Tetrahydrofolate <=> Ammonia + 5,10-Methylenetetrahydrofolate. Glycine + Tetrahydrofolate + NAD+ <=> 5,10-Methylenetetrahydrofolate + Ammonia + CO2 + NADH + H+ (R01221, EC 1.4.1.27). Catalysed by glycine cleavage system P protein (glycine dehydrogenase) subunit 1: gcvPA; glycine cleavage system P protein (glycine dehydrogenase) subunit 2: gcvPB; dihydrolipoyl dehydrogenase: lpd, lpd3; glycine cleavage system T protein (aminomethyltransferase): gcvT; glycine cleavage system H protein: gcvH (DSM104635_02649).

Leucine biosynthesis, 2-oxoisovalerate => 2-oxoisocaproate (module M00432, complete in this genome):
Step 1: 3-Methyl-2-oxobutanoic acid + Acetyl-CoA <=> alpha-Isopropylmalate. alpha-Isopropylmalate + CoA <=> Acetyl-CoA + 3-Methyl-2-oxobutanoic acid + H2O (R01213, EC 2.3.3.13). Catalysed by 2-isopropylmalate synthase: leuA (DSM104635_00433).
Step 2: alpha-Isopropylmalate => (2R,3S)-3-Isopropylmalate. alpha-Isopropylmalate <=> 2-Isopropylmaleate + H2O (R03968, EC 4.2.1.33). Catalysed by 3-isopropylmalate/(R)-2-methylmalate dehydratase large subunit: leuC_1 (DSM104635_00432), leuC_2 (DSM104635_00600); 3-isopropylmalate/(R)-2-methylmalate dehydratase small subunit: leuD_1 (DSM104635_00431), leuD_2 (DSM104635_00599). Then: (2R,3S)-3-Isopropylmalate <=> 2-Isopropylmaleate + H2O (R04001, EC 4.2.1.33). Catalysed by 3-isopropylmalate/(R)-2-methylmalate dehydratase large subunit: leuC_1, leuC_2; 3-isopropylmalate/(R)-2-methylmalate dehydratase small subunit: leuD_1, leuD_2.
Step 3: (2R,3S)-3-Isopropylmalate <=> 4-Methyl-2-oxopentanoate. (2R,3S)-3-Isopropylmalate + NAD+ <=> (2S)-2-Isopropyl-3-oxosuccinate + NADH + H+ (R04426, EC 1.1.1.85). Catalysed by 3-isopropylmalate dehydrogenase: leuB (DSM104635_00430). Then: 4-Methyl-2-oxopentanoate + CO2 <=> (2S)-2-Isopropyl-3-oxosuccinate (R01652). Non-enzymatic.

Fatty acid biosynthesis, initiation (module M00082, complete in this genome):
Step 1: Acetyl-CoA <=> Malonyl-CoA. ATP + Acetyl-CoA + HCO3- <=> ADP + Orthophosphate + Malonyl-CoA (R00742, EC 6.4.1.2). Catalysed by acetyl-CoA carboxylase, biotin carboxylase subunit: accC (DSM104635_01683); acetyl-CoA carboxylase carboxyl transferase subunit alpha: accA (DSM104635_00779); acetyl-CoA carboxylase carboxyl transferase subunit beta: accD (DSM104635_03510); acetyl-CoA carboxylase biotin carboxyl carrier protein: accB (DSM104635_01684).
Step 2: Malonyl-CoA <=> Malonyl-[acyl-carrier protein]. Malonyl-CoA + Acyl-carrier protein <=> CoA + Malonyl-[acyl-carrier protein] (R01626, EC 2.3.1.39). Catalysed by [acyl-carrier-protein] S-malonyltransferase: fenF (DSM104635_02323).
Step 3: From the substrate of step 1: Acetyl-CoA <=> Acetyl-[acyl-carrier protein]. Reaction R01624. No gene is listed for this step.
Step 4: Acetyl-[acyl-carrier protein] + Malonyl-[acyl-carrier protein] <=> Acetoacetyl-[acp]. Reaction R04355 (fabB, fabF), as in step 1 of module M00083.
- Alternative to steps 3-4: Acetyl-CoA + Malonyl-[acyl-carrier protein] <=> Acetoacetyl-[acp]. Acetyl-CoA + Malonyl-[acyl-carrier protein] <=> Acetoacetyl-[acp] + CoA + CO2 (R10707, EC 2.3.1.180). Catalysed by 3-oxoacyl-[acyl-carrier-protein] synthase III: fabH_1 (DSM104635_02128), fabH_3 (DSM104635_03362).

dTDP-L-Rha biosynthesis, Glc-1P => dTDP-L-Rha (module M00793, complete in this genome):
Step 1: D-Glucose 1-phosphate <=> dTDP-glucose. dTTP + D-Glucose 1-phosphate <=> Diphosphate + dTDP-glucose (R02328, EC 2.7.7.24). Catalysed by glucose-1-phosphate thymidylyltransferase: rmlA1 (DSM104635_03420).
Step 2: dTDP-glucose <=> dTDP-4-oxo-6-deoxy-D-glucose. dTDP-glucose <=> dTDP-4-oxo-6-deoxy-D-glucose + H2O (R06513, EC 4.2.1.46). Catalysed by dTDP-glucose 4,6-dehydratase: rffG (DSM104635_03422).
Step 3: dTDP-4-oxo-6-deoxy-D-glucose <=> dTDP-4-dehydro-beta-L-rhamnose (R06514, EC 5.1.3.13). Catalysed by dTDP-4-dehydrorhamnose 3,5-epimerase: rfbC_1 (DSM104635_00873), rfbC_2 (DSM104635_02641), rmlC (DSM104635_03423).
Step 4: dTDP-4-dehydro-beta-L-rhamnose <=> dTDP-L-rhamnose. dTDP-L-rhamnose + NADP+ <=> dTDP-4-dehydro-beta-L-rhamnose + NADPH + H+ (R02777, EC 1.1.1.133). Catalysed by dTDP-4-dehydrorhamnose reductase: rfbD (DSM104635_03421).

Lipoic acid biosynthesis, plants and bacteria, octanoyl-ACP => dihydrolipoyl-E2/H (module M00881, complete in this genome):
Step 1: Octanoyl-[acp] <=> [Lipoyl-carrier protein E2]-N6-octanoyl-L-lysine. Octanoyl-[acp] + Lipoyl-carrier protein E2 <=> [Lipoyl-carrier protein E2]-N6-octanoyl-L-lysine + Acyl-carrier protein (R12427, EC 2.3.1.181). Catalysed by lipoyl(octanoyl) transferase: lipB (DSM104635_02534).
Step 2: [Lipoyl-carrier protein E2]-N6-octanoyl-L-lysine <=> Enzyme N6-(dihydrolipoyl)lysine. [Lipoyl-carrier protein E2]-N6-octanoyl-L-lysine + [Fe-S] cluster scaffold protein carrying a [4Fe-4S]2+ cluster + 2 S-Adenosyl-L-methionine + 2 Reduced [2Fe-2S] ferredoxin + 8 H+ <=> Enzyme N6-(dihydrolipoyl)lysine + [Fe-S] cluster scaffold protein + 2 Hydrogen sulfide + 4 Fe2+ + 2 L-Methionine + 2 5'-Deoxyadenosine + 2 Oxidized [2Fe-2S] ferredoxin (R12423, EC 2.8.1.8). Catalysed by lipoyl synthase: lipA (DSM104635_01997).
Step 3: From the substrate of step 1: Octanoyl-[acp] <=> [Glycine cleavage system H]-N6-octanoyl-L-lysine. Octanoyl-[acp] + Glycine cleavage system H <=> [Glycine cleavage system H]-N6-octanoyl-L-lysine + Acyl-carrier protein (R12428, EC 2.3.1.181). Catalysed by lipoyl(octanoyl) transferase: lipB.
Step 4: [Glycine cleavage system H]-N6-octanoyl-L-lysine <=> Dihydrolipoylprotein. [Glycine cleavage system H]-N6-octanoyl-L-lysine + [Fe-S] cluster scaffold protein carrying a [4Fe-4S]2+ cluster + 2 S-Adenosyl-L-methionine + 2 Reduced [2Fe-2S] ferredoxin + 8 H+ <=> Dihydrolipoylprotein + [Fe-S] cluster scaffold protein + 2 Hydrogen sulfide + 4 Fe2+ + 2 L-Methionine + 2 5'-Deoxyadenosine + 2 Oxidized [2Fe-2S] ferredoxin (R12424, EC 2.8.1.8). Catalysed by lipoyl synthase: lipA.

Serine biosynthesis, glycerate-3P => serine (module M00020, complete in this genome):
Step 1: 3-Phospho-D-glycerate <=> 3-Phosphonooxypyruvate. 3-Phospho-D-glycerate + NAD+ <=> 3-Phosphonooxypyruvate + NADH + H+ (R01513, EC 1.1.1.95). Catalysed by D-3-phosphoglycerate dehydrogenase / 2-oxoglutarate reductase: serA (DSM104635_01133), hprA_1 (DSM104635_01774).
Step 2: 3-Phosphonooxypyruvate <=> O-Phospho-L-serine. O-Phospho-L-serine + 2-Oxoglutarate <=> 3-Phosphonooxypyruvate + L-Glutamate (R04173, EC 2.6.1.52). Catalysed by phosphoserine aminotransferase: serC (DSM104635_01131).
Step 3: O-Phospho-L-serine <=> L-Serine. O-Phospho-L-serine + H2O <=> L-Serine + Orthophosphate (R00582, EC 3.1.3.3). Catalysed by phosphoserine phosphatase: serB (DSM104635_02747).

Phenylalanine biosynthesis, chorismate => phenylpyruvate => phenylalanine (module M00024, complete in this genome):
Step 1: Chorismate <=> Prephenate (R01715, EC 5.4.99.5). Catalysed by chorismate mutase / prephenate dehydratase: DSM104635_02910.
Step 2: Prephenate <=> Phenylpyruvate. Prephenate <=> Phenylpyruvate + H2O + CO2 (R01373, EC 4.2.1.51). Catalysed by prephenate dehydratase: pheA (DSM104635_02882); chorismate mutase / prephenate dehydratase: DSM104635_02910.
Step 3: Phenylpyruvate <=> L-Phenylalanine. L-Phenylalanine + 2-Oxoglutarate <=> Phenylpyruvate + L-Glutamate (R00694, EC 2.6.1.1, 2.6.1.57, 2.6.1.9). Catalysed by aspartate aminotransferase: DSM104635_03165; histidinol-phosphate aminotransferase: hisC2 (DSM104635_00445); aromatic-amino-acid transaminase: tyrB (DSM104635_00661).

Tyrosine biosynthesis, chorismate => arogenate => tyrosine (module M00040, complete in this genome):
Step 1: Chorismate <=> Prephenate. Reaction R01715 (DSM104635_02910), as in step 1 of module M00024.
Step 2: Prephenate <=> L-Arogenate. Oxaloacetate + L-Arogenate <=> L-Aspartate + Prephenate (R01731, EC 2.6.1.57). Catalysed by aromatic-amino-acid transaminase: tyrB.
Step 3: L-Arogenate <=> L-Tyrosine. L-Arogenate + NAD+ <=> L-Tyrosine + CO2 + NADH + H+ (R00732, EC 1.3.1.43). Catalysed by cyclohexadieny/prephenate dehydrogenase: tyrC (DSM104635_02909).

Proline biosynthesis, glutamate => proline (module M00015, complete in this genome):
Step 1: L-Glutamate <=> L-Glutamyl 5-phosphate. ATP + L-Glutamate <=> ADP + L-Glutamyl 5-phosphate (R00239, EC 2.7.2.11). Catalysed by glutamate 5-kinase: proB (DSM104635_02952).
Step 2: L-Glutamyl 5-phosphate <=> L-Glutamate 5-semialdehyde. L-Glutamate 5-semialdehyde + Orthophosphate + NADP+ <=> L-Glutamyl 5-phosphate + NADPH + H+ (R03313, EC 1.2.1.41). Catalysed by glutamate-5-semialdehyde dehydrogenase: proA (DSM104635_02953).
Step 3: L-Glutamate 5-semialdehyde <=> (S)-1-Pyrroline-5-carboxylate. L-Glutamate 5-semialdehyde <=> (S)-1-Pyrroline-5-carboxylate + H2O (R03314). Non-enzymatic.
Step 4: (S)-1-Pyrroline-5-carboxylate <=> L-Proline. L-Proline + NADP+ <=> (S)-1-Pyrroline-5-carboxylate + NADPH + H+ (R01251, EC 1.5.1.2). Catalysed by pyrroline-5-carboxylate reductase: proC (DSM104635_00995).

Propanoyl-CoA metabolism, propanoyl-CoA => succinyl-CoA (module M00741, complete in this genome):
Step 1: Propanoyl-CoA <=> (S)-Methylmalonyl-CoA. ATP + Propanoyl-CoA + HCO3- <=> ADP + Orthophosphate + (S)-Methylmalonyl-CoA (R01859, EC 6.4.1.3). Catalysed by propionyl-CoA carboxylase alpha subunit: accA1_2 (DSM104635_02542); propionyl-CoA carboxylase beta subunit: accD5 (DSM104635_01888).
Step 2: (S)-Methylmalonyl-CoA <=> (R)-Methylmalonyl-CoA. (R)-Methylmalonyl-CoA <=> (S)-Methylmalonyl-CoA (R02765, EC 5.1.99.1). Catalysed by methylmalonyl-CoA/ethylmalonyl-CoA epimerase: DSM104635_02066, DSM104635_03083.
Step 3: (R)-Methylmalonyl-CoA <=> Succinyl-CoA (R00833, EC 5.4.99.2). Catalysed by methylmalonyl-CoA mutase: mutA (DSM104635_02392), mutB (DSM104635_02395).

Pyruvate oxidation, pyruvate => acetyl-CoA (module M00307, complete in this genome):
Step 1: Pyruvate + Thiamin diphosphate => 2-(alpha-Hydroxyethyl)thiamine diphosphate. Pyruvate + Thiamin diphosphate <=> 2-(alpha-Hydroxyethyl)thiamine diphosphate + CO2 (R00014, EC 1.2.4.1, 2.2.1.6). Catalysed by pyruvate dehydrogenase E1 component subunit alpha: acoA_2 (DSM104635_02014); pyruvate dehydrogenase E1 component subunit beta: bfmBAB (DSM104635_02011); acetolactate synthase I/II/III large subunit: ilvG, ilvI; acetolactate synthase I/III small subunit: DSM104635_00434.
Step 2: 2-(alpha-Hydroxyethyl)thiamine diphosphate + Enzyme N6-(lipoyl)lysine <=> [Dihydrolipoyllysine-residue acetyltransferase] S-acetyldihydrolipoyllysine + Thiamin diphosphate (R03270, EC 1.2.4.1). Catalysed by pyruvate dehydrogenase E1 component subunit alpha: acoA_2; pyruvate dehydrogenase E1 component subunit beta: bfmBAB.
Step 3: [Dihydrolipoyllysine-residue acetyltransferase] S-acetyldihydrolipoyllysine => Acetyl-CoA + Enzyme N6-(dihydrolipoyl)lysine. Acetyl-CoA + Enzyme N6-(dihydrolipoyl)lysine <=> CoA + [Dihydrolipoyllysine-residue acetyltransferase] S-acetyldihydrolipoyllysine (R02569, EC 2.3.1.12). Catalysed by pyruvate dehydrogenase E2 component (dihydrolipoyllysine-residue acetyltransferase): pdhC_1 (DSM104635_00581), pdhC_2 (DSM104635_02006).
- Alternative to steps 1-3: Pyruvate <=> Acetyl-CoA. Pyruvate + CoA + NAD+ <=> Acetyl-CoA + CO2 + NADH + H+ (R00209, EC 1.2.1.104). Catalysed by pyruvate dehydrogenase E1 component subunit alpha: acoA_2; pyruvate dehydrogenase E1 component subunit beta: bfmBAB; dihydrolipoyl dehydrogenase: lpd, lpd3; pyruvate dehydrogenase E2 component (dihydrolipoyllysine-residue acetyltransferase): pdhC_1, pdhC_2. Alternatively: 2 Reduced ferredoxin + Acetyl-CoA + CO2 + 2 H+ <=> 2 Oxidized ferredoxin + Pyruvate + CoA (R01196, EC 1.2.7.11). Catalysed by 2-oxoglutarate/2-oxoacid ferredoxin oxidoreductase subunit alpha: korA; 2-oxoglutarate/2-oxoacid ferredoxin oxidoreductase subunit beta: korB.
Step 4: Enzyme N6-(dihydrolipoyl)lysine <=> Enzyme N6-(lipoyl)lysine. Reaction R07618 (lpd, lpd3), as in step 6 of module M00009.

Arginine biosynthesis, ornithine => arginine (module M00844, complete in this genome):
Step 1: Carbamoyl phosphate + L-Ornithine <=> L-Citrulline. Carbamoyl phosphate + L-Ornithine <=> Orthophosphate + L-Citrulline (R01398, EC 2.1.3.3). Catalysed by ornithine carbamoyltransferase: argF (DSM104635_02968).
Step 2: L-Citrulline + L-Aspartate <=> N-(L-Arginino)succinate. ATP + L-Citrulline + L-Aspartate <=> AMP + Diphosphate + N-(L-Arginino)succinate (R01954, EC 6.3.4.5). Catalysed by argininosuccinate synthase: argG (DSM104635_03740).
Step 3: N-(L-Arginino)succinate <=> L-Arginine + Fumarate. N-(L-Arginino)succinate <=> Fumarate + L-Arginine (R01086, EC 4.3.2.1). Catalysed by argininosuccinate lyase: argH1 (DSM104635_02897).

Cysteine biosynthesis, serine => cysteine (module M00021, complete in this genome):
Step 1: L-Serine <=> O-Acetyl-L-serine. L-Serine + Acetyl-CoA <=> O-Acetyl-L-serine + CoA (R00586, EC 2.3.1.30). Catalysed by serine O-acetyltransferase: cysE (DSM104635_01464).
Step 2: O-Acetyl-L-serine + Hydrogen sulfide <=> L-Cysteine. O-Acetyl-L-serine + Hydrogen sulfide <=> L-Cysteine + Acetate (R00897, EC 2.5.1.47). Catalysed by cysteine synthase: cysK_1 (DSM104635_02756), cysK_2 (DSM104635_03086).

Glutathione biosynthesis, glutamate => glutathione (module M00118, complete in this genome):
Step 1: L-Glutamate <=> gamma-L-Glutamyl-L-cysteine. ATP + L-Glutamate + L-Cysteine <=> ADP + Orthophosphate + gamma-L-Glutamyl-L-cysteine (R00894, EC 6.3.2.2). Catalysed by glutamate---cysteine ligase: gshA (DSM104635_01332).
Step 2: gamma-L-Glutamyl-L-cysteine <=> Glutathione. ATP + gamma-L-Glutamyl-L-cysteine + Glycine <=> ADP + Orthophosphate + Glutathione (R00497, EC 6.3.2.3). Catalysed by glutathione synthase: gshB (DSM104635_01902).

CAM (Crassulacean acid metabolism), light (module M00169, complete in this genome):
Step 1: (S)-Malate <=> Pyruvate + CO2. (S)-Malate + NADP+ <=> Pyruvate + CO2 + NADPH + H+ (R00216, EC 1.1.1.40). Catalysed by malate dehydrogenase (oxaloacetate-decarboxylating)(NADP+): tme (DSM104635_03832).
Step 2: Pyruvate <=> Phosphoenolpyruvate. ATP + Pyruvate + Orthophosphate <=> AMP + Phosphoenolpyruvate + Diphosphate (R00206, EC 2.7.9.1). Catalysed by pyruvate, orthophosphate dikinase: ppdK (DSM104635_02613).

Proline degradation, proline => glutamate (module M00970, complete in this genome):
Step 1: L-Proline <=> (S)-1-Pyrroline-5-carboxylate. L-Proline + Quinone <=> (S)-1-Pyrroline-5-carboxylate + Hydroquinone (R01253, EC 1.5.5.2). Catalysed by RHH-type transcriptional regulator, proline utilization regulon repressor / proline dehydrogenase / delta 1-pyrroline-5-carboxylate dehydrogenase: putA (DSM104635_03309).
Step 2: (S)-1-Pyrroline-5-carboxylate <=> L-Glutamate 5-semialdehyde. L-Glutamate 5-semialdehyde <=> (S)-1-Pyrroline-5-carboxylate + H2O (R03314). Non-enzymatic.
Step 3: L-Glutamate 5-semialdehyde <=> L-Glutamate. L-Glutamate 5-semialdehyde + NADP+ + H2O <=> L-Glutamate + NADPH + H+ (R13148, EC 1.2.1.88). Catalysed by RHH-type transcriptional regulator, proline utilization regulon repressor / proline dehydrogenase / delta 1-pyrroline-5-carboxylate dehydrogenase: putA.

UDP-GlcA/GalA biosynthesis, UDP-Glc => UDP-GlcA => UDP-GalA (module M00999, complete in this genome):
Step 1: UDP-glucose <=> UDP-glucuronate. UDP-glucose + H2O + 2 NAD+ <=> UDP-glucuronate + 2 NADH + 2 H+ (R00286, EC 1.1.1.22). Catalysed by UDPglucose 6-dehydrogenase: tuaD (DSM104635_03360).
Step 2: UDP-glucuronate <=> UDP-D-galacturonate (R01385, EC 5.1.3.6). Catalysed by UDP-glucuronate 4-epimerase: DSM104635_00881.

Ethylmalonyl pathway (module M00373, partly present):
Step 1: Acetyl-CoA <=> Acetoacetyl-CoA. Reaction R00238 (thlA, DSM104635_00478, fadA_1, fadA_2, fadA_3, phbA, DSM104635_01697, fadA_5, fadA_4), as in step 28 of module M00087.
Step 2: Acetoacetyl-CoA <=> (R)-3-Hydroxybutanoyl-CoA. (R)-3-Hydroxybutanoyl-CoA + NADP+ <=> Acetoacetyl-CoA + NADPH + H+ (R01977, EC 1.1.1.36). Catalysed by acetoacetyl-CoA reductase: fabG_3 (DSM104635_01191).
Step 3: (R)-3-Hydroxybutanoyl-CoA <=> Crotonoyl-CoA. (R)-3-Hydroxybutanoyl-CoA <=> Crotonoyl-CoA + H2O (R03027, EC 4.2.1.55). Catalysed by 3-hydroxybutyryl-CoA dehydratase: phaJ (DSM104635_01280).
Step 4: Crotonoyl-CoA <=> (2S)-Ethylmalonyl-CoA. (2S)-Ethylmalonyl-CoA + NADP+ <=> Crotonoyl-CoA + CO2 + NADPH + H+ (R09291, EC 1.3.1.85). Catalysed by crotonyl-CoA carboxylase/reductase: ccrA2 (DSM104635_01214).
Step 5: (2S)-Ethylmalonyl-CoA <=> (2R)-Ethylmalonyl-CoA (R09979, EC 5.1.99.1). Catalysed by methylmalonyl-CoA/ethylmalonyl-CoA epimerase: DSM104635_02066, DSM104635_03083.
Step 6: (2R)-Ethylmalonyl-CoA <=> (2S)-Methylsuccinyl-CoA (R09292, EC 5.4.99.63). Catalysed by ethylmalonyl-CoA mutase: scpA_1 (DSM104635_01212).
Step 7: (2S)-Methylsuccinyl-CoA <=> 2-Methylfumaryl-CoA. (2S)-Methylsuccinyl-CoA + Electron-transferring flavoprotein <=> 2-Methylfumaryl-CoA + Reduced electron-transferring flavoprotein (R09293, EC 1.3.8.12). Catalysed by (2S)-methylsuccinyl-CoA dehydrogenase: mmgC_3 (DSM104635_01226).
Step 8: 2-Methylfumaryl-CoA <=> L-erythro-3-Methylmalyl-CoA. L-erythro-3-Methylmalyl-CoA <=> 2-Methylfumaryl-CoA + H2O (R05076, EC 4.2.1.148). Catalysed by 2-methylfumaryl-CoA hydratase: DSM104635_00255.
Step 9: L-erythro-3-Methylmalyl-CoA <=> Propanoyl-CoA + Glyoxylate. Propanoyl-CoA + Glyoxylate <=> L-erythro-3-Methylmalyl-CoA (R00934, EC 4.1.3.24). Catalysed by malyl-CoA/(S)-citramalyl-CoA lyase: mcl1 (DSM104635_00778).
Step 10: Glyoxylate <=> L-Malyl-CoA. L-Malyl-CoA <=> Acetyl-CoA + Glyoxylate (R00473, EC 4.1.3.24). Catalysed by malyl-CoA/(S)-citramalyl-CoA lyase: mcl1.
Step 11: L-Malyl-CoA <=> (S)-Malate. Reaction R10612. No gene is listed for this step.
Step 12: From the product of step 9: Propanoyl-CoA <=> (S)-Methylmalonyl-CoA. Reaction R01859 (accA1_2, accD5), as in step 1 of module M00741.
Step 13: (S)-Methylmalonyl-CoA <=> (R)-Methylmalonyl-CoA. Reaction R02765 (DSM104635_02066, DSM104635_03083), as in step 2 of module M00741.
Step 14: (R)-Methylmalonyl-CoA <=> Succinyl-CoA. Reaction R00833 (mutA, mutB), as in step 3 of module M00741.

3-Hydroxypropionate bi-cycle (module M00376, partly present):
Step 1: Acetyl-CoA <=> Malonyl-CoA. Reaction R00742 (accC, accA, accD, accB), as in step 1 of module M00082.
Step 2: Malonyl-CoA <=> 3-Oxopropanoate. Reaction R00740. No gene is listed for this step.
Step 3: 3-Oxopropanoate <=> 3-Hydroxypropanoate. Reaction R09289. No gene is listed for this step.
Step 4: 3-Hydroxypropanoate <=> 3-Hydroxypropionyl-CoA. Reaction R09286. No gene is listed for this step.
Step 5: 3-Hydroxypropionyl-CoA <=> Propenoyl-CoA. 3-Hydroxypropionyl-CoA <=> Propenoyl-CoA + H2O (R03045, EC 4.2.1.17). Catalysed by 3-hydroxyacyl-CoA dehydrogenase / enoyl-CoA hydratase / 3-hydroxybutyryl-CoA epimerase: fadJ_1.
Step 6: Propenoyl-CoA <=> Propanoyl-CoA. Reaction R00919. No gene is listed for this step.
Step 7: Propanoyl-CoA <=> (S)-Methylmalonyl-CoA. Reaction R01859 (accA1_2, accD5), as in step 1 of module M00741.
Step 8: (S)-Methylmalonyl-CoA <=> (R)-Methylmalonyl-CoA. Reaction R02765 (DSM104635_02066, DSM104635_03083), as in step 2 of module M00741.
Step 9: (R)-Methylmalonyl-CoA <=> Succinyl-CoA. Reaction R00833 (mutA, mutB), as in step 3 of module M00741.
Step 10: Succinyl-CoA <=> Succinate. Reaction R00406. No gene is listed for this step.
Step 11: Succinate <=> Fumarate. Reaction R02164 (sdhA, sdhB, sdhC, DSM104635_00257), as in step 8 of module M00009.
Step 12: Fumarate <=> (S)-Malate. Reaction R01082 (fumC), as in step 9 of module M00009.
Step 13: (S)-Malate <=> L-Malyl-CoA. Reaction R00406. No gene is listed for this step.
Step 14: L-Malyl-CoA <=> Acetyl-CoA + Glyoxylate. Reaction R00473 (mcl1), as in step 10 of module M00373.
Step 15: From the product of step 6: Propanoyl-CoA <=> L-erythro-3-Methylmalyl-CoA. Reaction R00934 (mcl1), as in step 9 of module M00373.
Step 16: L-erythro-3-Methylmalyl-CoA <=> 2-Methylfumaryl-CoA. Reaction R05076 (DSM104635_00255), as in step 8 of module M00373.
Step 17: 2-Methylfumaryl-CoA <=> 3-Methylfumaryl-CoA. Reaction R09283. No gene is listed for this step.
Step 18: 3-Methylfumaryl-CoA <=> (3S)-Citramalyl-CoA. 3-Methylfumaryl-CoA + H2O <=> (3S)-Citramalyl-CoA (R09282, EC 4.2.1.153). Catalysed by 3-methylfumaryl-CoA hydratase: DSM104635_00476.
Step 19: (3S)-Citramalyl-CoA <=> Acetyl-CoA + Pyruvate (R00237, EC 4.1.3.25). Catalysed by malyl-CoA/(S)-citramalyl-CoA lyase: mcl1.

Reductive pentose phosphate cycle (Calvin cycle) (module M00165, partly present):
Step 1: CO2 + D-Ribulose 1,5-bisphosphate <=> 3-Phospho-D-glycerate. Reaction R00024. No gene is listed for this step.
Step 2: 3-Phospho-D-glycerate <=> 3-Phospho-D-glyceroyl phosphate. Reaction R01512 (pgk), as in step 4 of module M00003.
Step 3: 3-Phospho-D-glyceroyl phosphate <=> D-Glyceraldehyde 3-phosphate. Reaction R01061 (gap), as in step 5 of module M00003.
Step 4: D-Glyceraldehyde 3-phosphate <=> Glycerone phosphate. Reaction R01015 (tpiA), as in step 6 of module M00003.
Step 5: D-Glyceraldehyde 3-phosphate + Glycerone phosphate <=> D-Fructose 1,6-bisphosphate. Reaction R01068 (DSM104635_00727), as in step 7 of module M00003.
Step 6: D-Fructose 1,6-bisphosphate <=> D-Fructose 6-phosphate. Reaction R00762 (glpX), as in step 8 of module M00003.
Step 7: D-Fructose 6-phosphate + D-Glyceraldehyde 3-phosphate <=> D-Erythrose 4-phosphate + D-Xylulose 5-phosphate. Reaction R01067 (tktA), as in step 1 of module M00007.
Step 8: D-Erythrose 4-phosphate + Glycerone phosphate <=> Sedoheptulose 1,7-bisphosphate. Sedoheptulose 1,7-bisphosphate <=> Glycerone phosphate + D-Erythrose 4-phosphate (R01829, EC 4.1.2.13). Catalysed by fructose-bisphosphate aldolase, class I: DSM104635_00727.
Step 9: From the product of step 7: D-Erythrose 4-phosphate + D-Fructose 6-phosphate <=> Sedoheptulose 7-phosphate + D-Glyceraldehyde 3-phosphate. Reaction R08575 (tal), as in step 2 of module M00007.
Step 10: From the product of step 8: Sedoheptulose 1,7-bisphosphate <=> Sedoheptulose 7-phosphate. Sedoheptulose 1,7-bisphosphate + H2O <=> Sedoheptulose 7-phosphate + Orthophosphate (R01845, EC 3.1.3.11, 3.1.3.37). Catalysed by fructose-1,6-bisphosphatase II / sedoheptulose-1,7-bisphosphatase: glpX.
Step 11: Sedoheptulose 7-phosphate + D-Glyceraldehyde 3-phosphate <=> D-Ribose 5-phosphate + D-Xylulose 5-phosphate. Reaction R01641 (tktA), as in step 3 of module M00007.
Step 12: D-Ribose 5-phosphate <=> D-Ribulose 5-phosphate. Reaction R01056 (rpiA), as in step 5 of module M00007.
Step 13: From the product of step 11: D-Xylulose 5-phosphate <=> D-Ribulose 5-phosphate. Reaction R01529 (rpe), as in step 4 of module M00007.
Step 14: D-Ribulose 5-phosphate <=> D-Ribulose 1,5-bisphosphate. Reaction R01523. No gene is listed for this step.

Pentose phosphate pathway (Pentose phosphate cycle) (module M00004, partly present):
Step 1: beta-D-Glucose 6-phosphate <=> D-Glucono-1,5-lactone 6-phosphate. Reaction R02736 (zwf), as in step 1 of module M00008. Alternatively: beta-D-Glucose 6-phosphate + NAD+ <=> D-Glucono-1,5-lactone 6-phosphate + NADH + H+ (R10907, EC 1.1.1.363). Catalysed by glucose-6-phosphate 1-dehydrogenase: zwf.
Step 2: D-Glucono-1,5-lactone 6-phosphate <=> 6-Phospho-D-gluconate. Reaction R02035 (pgl), as in step 2 of module M00008.
Step 3: 6-Phospho-D-gluconate <=> D-Ribulose 5-phosphate. Reaction R01528 or R10221. No gene is listed for this step.
Step 4: D-Ribulose 5-phosphate <=> D-Xylulose 5-phosphate. Reaction R01529 (rpe), as in step 4 of module M00007.
Step 5: From the product of step 3: D-Ribulose 5-phosphate <=> D-Ribose 5-phosphate. Reaction R01056 (rpiA), as in step 5 of module M00007.
Step 6: D-Ribose 5-phosphate + D-Xylulose 5-phosphate <=> Sedoheptulose 7-phosphate + D-Glyceraldehyde 3-phosphate. Reaction R01641 (tktA), as in step 3 of module M00007.
Step 7: Sedoheptulose 7-phosphate + D-Glyceraldehyde 3-phosphate <=> D-Erythrose 4-phosphate + D-Fructose 6-phosphate. Reaction R08575 (tal), as in step 2 of module M00007.
Step 8: D-Erythrose 4-phosphate + D-Xylulose 5-phosphate <=> D-Fructose 6-phosphate + D-Glyceraldehyde 3-phosphate. Reaction R01067 (tktA), as in step 1 of module M00007.
Step 9: D-Fructose 6-phosphate <=> alpha-D-Glucose 6-phosphate. alpha-D-Glucose 6-phosphate <=> D-Fructose 6-phosphate (R13199, EC 5.3.1.9). Catalysed by glucose-6-phosphate isomerase: pgi (DSM104635_03364).
Step 10: alpha-D-Glucose 6-phosphate <=> beta-D-Glucose 6-phosphate (R02739, EC 5.3.1.9). Catalysed by glucose-6-phosphate isomerase: pgi.

KDO2-lipid A biosynthesis, Raetz pathway, LpxL-LpxM type (module M00060, partly present):
Step 1: UDP-N-acetyl-alpha-D-glucosamine <=> UDP-3-O-(3-hydroxytetradecanoyl)-N-acetylglucosamine. (3R)-3-Hydroxytetradecanoyl-[acyl-carrier protein] + UDP-N-acetyl-alpha-D-glucosamine <=> Acyl-carrier protein + UDP-3-O-(3-hydroxytetradecanoyl)-N-acetylglucosamine (R04567, EC 2.3.1.129). Catalysed by UDP-N-acetylglucosamine acyltransferase: lpxA (DSM104635_02045).
Step 2: UDP-3-O-(3-hydroxytetradecanoyl)-N-acetylglucosamine <=> UDP-3-O-(3-hydroxytetradecanoyl)-D-glucosamine. UDP-3-O-(3-hydroxytetradecanoyl)-N-acetylglucosamine + H2O <=> UDP-3-O-(3-hydroxytetradecanoyl)-D-glucosamine + Acetate (R04587, EC 3.5.1.108). Catalysed by UDP-3-O-[3-hydroxymyristoyl] N-acetylglucosamine deacetylase: lpxC (DSM104635_02795).
Step 3: UDP-3-O-(3-hydroxytetradecanoyl)-D-glucosamine <=> UDP-2,3-bis(3-hydroxytetradecanoyl)glucosamine. UDP-3-O-(3-hydroxytetradecanoyl)-D-glucosamine + (3R)-3-Hydroxytetradecanoyl-[acyl-carrier protein] <=> UDP-2,3-bis(3-hydroxytetradecanoyl)glucosamine + Acyl-carrier protein (R04550, EC 2.3.1.191). Catalysed by UDP-3-O-[3-hydroxymyristoyl] glucosamine N-acyltransferase: lpxD (DSM104635_02047).
Step 4: UDP-2,3-bis(3-hydroxytetradecanoyl)glucosamine <=> Lipid X. UDP-2,3-bis(3-hydroxytetradecanoyl)glucosamine + H2O <=> UMP + Lipid X (R04549, EC 3.6.1.54). Catalysed by UDP-2,3-diacylglucosamine hydrolase: DSM104635_02044.
Step 5: UDP-2,3-bis(3-hydroxytetradecanoyl)glucosamine + Lipid X <=> Lipid A disaccharide. UDP-2,3-bis(3-hydroxytetradecanoyl)glucosamine + Lipid X <=> UDP + Lipid A disaccharide (R04606, EC 2.4.1.182). Catalysed by lipid-A-disaccharide synthase: lpxB (DSM104635_02043).
Step 6: Lipid A disaccharide <=> 2,3,2'3'-Tetrakis(3-hydroxytetradecanoyl)-D-glucosaminyl-1,6-beta-D-glucosamine 1,4'-bisphosphate. ATP + Lipid A disaccharide <=> ADP + 2,3,2'3'-Tetrakis(3-hydroxytetradecanoyl)-D-glucosaminyl-1,6-beta-D-glucosamine 1,4'-bisphosphate (R04657, EC 2.7.1.130). Catalysed by tetraacyldisaccharide 4'-kinase: lpxK (DSM104635_01310).
Step 7: 2,3,2'3'-Tetrakis(3-hydroxytetradecanoyl)-D-glucosaminyl-1,6-beta-D-glucosamine 1,4'-bisphosphate <=> 3-Deoxy-D-manno-octulosonyl-lipid IV(A). 2,3,2'3'-Tetrakis(3-hydroxytetradecanoyl)-D-glucosaminyl-1,6-beta-D-glucosamine 1,4'-bisphosphate + CMP-3-deoxy-D-manno-octulosonate <=> 3-Deoxy-D-manno-octulosonyl-lipid IV(A) + CMP (R04658, EC 2.4.99.12). Catalysed by 3-deoxy-D-manno-octulosonic-acid transferase: waaA (DSM104635_01311).
Step 8: 3-Deoxy-D-manno-octulosonyl-lipid IV(A) <=> KDO2-lipid IVA. 3-Deoxy-D-manno-octulosonyl-lipid IV(A) + CMP-3-deoxy-D-manno-octulosonate <=> KDO2-lipid IVA + CMP (R05074, EC 2.4.99.13). Catalysed by 3-deoxy-D-manno-octulosonic-acid transferase: waaA.
Step 9: KDO2-lipid IVA <=> Lauroyl-KDO2-lipid IV(A). Dodecanoyl-[acyl-carrier protein] + KDO2-lipid IVA <=> Lauroyl-KDO2-lipid IV(A) + Acyl-carrier protein (R05146, EC 2.3.1.241). Catalysed by Kdo2-lipid IVA lauroyltransferase/acyltransferase: htrB (DSM104635_01309).
Step 10: Lauroyl-KDO2-lipid IV(A) <=> KDO2-lipid A. Reaction R05075. No gene is listed for this step.

Heme biosynthesis, plants and bacteria, glutamate => heme (module M00121, partly present):
Step 1: L-Glutamate <=> L-Glutamyl-tRNA(Glu). tRNA(Glu) + L-Glutamate + ATP <=> L-Glutamyl-tRNA(Glu) + Diphosphate + AMP (R05578, EC 6.1.1.17). Catalysed by glutamyl-tRNA synthetase: gltX_1 (DSM104635_01695), gltX_2 (DSM104635_02041).
Step 2: L-Glutamyl-tRNA(Glu) <=> (S)-4-Amino-5-oxopentanoate. Reaction R04109. No gene is listed for this step.
Step 3: (S)-4-Amino-5-oxopentanoate <=> 5-Aminolevulinate. 5-Aminolevulinate <=> (S)-4-Amino-5-oxopentanoate (R02272, EC 5.4.3.8). Catalysed by glutamate-1-semialdehyde 2,1-aminomutase: hemL (DSM104635_00880), hemL2 (DSM104635_03676).
Step 4: 5-Aminolevulinate <=> Porphobilinogen. 2 5-Aminolevulinate <=> Porphobilinogen + 2 H2O (R00036, EC 4.2.1.24). Catalysed by porphobilinogen synthase: hemB_2 (DSM104635_01746), hemB_3 (DSM104635_02146).
Step 5: Porphobilinogen <=> Hydroxymethylbilane. 4 Porphobilinogen + H2O <=> Hydroxymethylbilane + 4 Ammonia (R00084, EC 2.5.1.61). Catalysed by hydroxymethylbilane synthase: hemC (DSM104635_03720).
Step 6: Hydroxymethylbilane <=> Uroporphyrinogen III. Hydroxymethylbilane <=> Uroporphyrinogen III + H2O (R03165, EC 4.2.1.75). Catalysed by uroporphyrinogen-III synthase: DSM104635_03721.
Step 7: Uroporphyrinogen III <=> Coproporphyrinogen III. Uroporphyrinogen III <=> Coproporphyrinogen III + 4 CO2 (R03197, EC 4.1.1.37). Catalysed by uroporphyrinogen decarboxylase: hemE (DSM104635_03883).
Step 8: Coproporphyrinogen III <=> Protoporphyrinogen IX. Coproporphyrinogen III + Oxygen <=> Protoporphyrinogen IX + 2 CO2 + 2 H2O (R03220, EC 1.3.3.3). Catalysed by coproporphyrinogen III oxidase: hemF (DSM104635_00713).
Step 9: Protoporphyrinogen IX <=> Protoporphyrin. Protoporphyrinogen IX + 3 Acceptor <=> Protoporphyrin + 3 Reduced acceptor (R12605, EC 1.3.99.-). Catalysed by protoporphyrinogen IX oxidase: DSM104635_03885.
Step 10: Protoporphyrin <=> Heme. Protoporphyrin + Fe2+ <=> Heme + 2 H+ (R00310, EC 4.98.1.1). Catalysed by protoporphyrin/coproporphyrin ferrochelatase: hemH (DSM104635_03884).

Riboflavin biosynthesis, plants and bacteria, GTP => riboflavin/FMN/FAD (module M00125, partly present):
Step 1: GTP <=> 2,5-Diamino-6-(5-phospho-D-ribosylamino)pyrimidin-4(3H)-one. GTP + 4 H2O <=> Formate + 2,5-Diamino-6-(5-phospho-D-ribosylamino)pyrimidin-4(3H)-one + 2 Orthophosphate (R00425, EC 3.5.4.25). Catalysed by 3,4-dihydroxy 2-butanone 4-phosphate synthase / GTP cyclohydrolase II: ribBA_2 (DSM104635_00618), ribBA_3 (DSM104635_02138).
Step 2: 2,5-Diamino-6-(5-phospho-D-ribosylamino)pyrimidin-4(3H)-one <=> 5-Amino-6-(5'-phosphoribosylamino)uracil. 2,5-Diamino-6-(5-phospho-D-ribosylamino)pyrimidin-4(3H)-one + H2O <=> 5-Amino-6-(5'-phosphoribosylamino)uracil + Ammonia (R03459, EC 3.5.4.26). Catalysed by diaminohydroxyphosphoribosylaminopyrimidine deaminase: ribD_2 (DSM104635_03356); diaminohydroxyphosphoribosylaminopyrimidine deaminase / 5-amino-6-(5-phosphoribosylamino)uracil reductase: ribD_1 (DSM104635_02140).
